One subsystem of AGORA2 Klebsiella pneumoniae subsp pneumoniae KPNIH8, a genome-scale metabolic model of Klebsiella pneumoniae subsp pneumoniae KPNIH8, version 2.01: 31 reactions and 76 genes.
Reactions are grouped by the subsystem they have in other AGORA2 strains.

- ATP + 2-deoxy-D-ribose => 2-deoxy-D-ribose 5-phosphate(2-) + ADP + proton in the cytoplasm. Deoxyribokinase (EC 2.7.1.15), encoded by WP_002882537.1 or KPNIH8_RS25825 or KPNIH8_RS21450 or KPNIH8_RS14075 or WP_004153884.1 or WP_002886941.1 or KPNIH8_RS10405. Rhea 30874; KEGG R02750; MetaNetX MNXR97781.
- 2-deoxy-D-ribose 5-phosphate(2-) <=> Acetaldehyde + Glyceraldehyde 3-phosphate in the cytoplasm. 2-Deoxy-D-ribose-5-phosphate acetaldehyde-lyase (EC 4.1.2.4), encoded by KPNIH8_RS14205 or KPNIH8_RS19715. MetaNetX MNXR50871.
- Glyceraldehyde 3-phosphate + Sedoheptulose 7-phosphate <=> D-Erythrose 4-phosphate + D-Fructose 6-phosphate in the cytoplasm. Transaldolase (EC 2.2.1.2), encoded by WP_002887897.1 or KPNIH8_RS19850 or KPNIH8_RS09880 or WP_002913732.1 or KPNIH8_RS26315 or WP_004151180.1 or WP_002915043.1. KEGG R01827; MetaNetX MNXR104715.
- Sedoheptulose 1,7-bisphosphate <=> Dihydroxyacetone phosphate + D-Erythrose 4-phosphate in the cytoplasm. Sedoheptulose 1,7-bisphosphate D-glyceraldehyde-3-phosphate-lyase (EC 4.1.2.13), encoded by KPNIH8_RS17940 or KPNIH8_RS21455 or KPNIH8_RS27550. MetaNetX MNXR2186.
- D-Erythrose 4-phosphate + D-xylulose 5-phosphate(2-) <=> D-Fructose 6-phosphate + Glyceraldehyde 3-phosphate in the cytoplasm. Transketolase (EC 2.2.1.1), encoded by WP_002893603.1 or WP_002916513.1 or WP_002895753.1 or KPNIH8_RS26310 or WP_002893604.1 or KPNIH8_RS17955 or WP_002895757.1 or WP_002913734.1 or KPNIH8_RS26015 or KPNIH8_RS24900 or KPNIH8_RS24905 or KPNIH8_RS26020. KEGG R01830; MetaNetX MNXR104869.
- proton + Thiamine diphosphate + D-xylulose 5-phosphate(2-) <=> alpha,beta-Dihydroxyethyl-ThDP + Glyceraldehyde 3-phosphate in the cytoplasm. D-xylulose-5-phosphate:thiamin diphosphate glycolaldehydetransferase, encoded by WP_002891360.1.
- alpha-D-Ribose 5-phosphate + D-xylulose 5-phosphate(2-) <=> Glyceraldehyde 3-phosphate + Sedoheptulose 7-phosphate in the cytoplasm. Transketolase (EC 2.2.1.1), encoded by WP_002893603.1 or WP_002916513.1 or KPNIH8_RS26310 or WP_002895753.1 or WP_002893604.1 or KPNIH8_RS17955 or WP_002895757.1 or WP_002913734.1 or KPNIH8_RS24900 or KPNIH8_RS26015 or KPNIH8_RS24905 or KPNIH8_RS26020. MetaNetX MNXR104868.
- ATP + Sedoheptulose 7-phosphate => ADP + proton + Sedoheptulose 1,7-bisphosphate in the cytoplasm. ATPSedoheptulose 7-phosphate 1-phosphotransferase (EC 2.7.1.11), encoded by KPNIH8_RS09785 or KPNIH8_RS09630. MetaNetX MNXR4174.
- 2-Deoxy-D-ribose 1-phosphate <=> 2-deoxy-D-ribose 5-phosphate(2-) in the cytoplasm. 2-Deoxy-D-Ribose 1-Phosphate 1, 5-Phosphomutase Ec:5.4.2.7, encoded by KPNIH8_RS19725 or WP_004151380.1 or KPNIH8_RS02265. MetaNetX MNXR4396.
- Gluconolactone + Water <=> D-gluconate + proton in the cytoplasm. D-Glucono-1,5-lactone lactonohydrolase (EC 3.1.1.17), encoded by WP_002914112.1. MetaNetX MNXR5689.
- Flavin adenine dinucleotide oxidized + D-gluconate => 2-Dehydro-D-gluconate + Flavin adenine dinucleotide reduced in the cytoplasm. gluconate 2-dehydrogenase (acceptor) (EC 1.1.99.3), encoded by KPNIH8_RS21935 or KPNIH8_RS21930 or KPNIH8_RS21940. MetaNetX MNXR82947.
- D-gluconate + Nicotinamide adenine dinucleotide phosphate <=> 2-Dehydro-D-gluconate + proton + Nicotinamide adenine dinucleotide phosphate - reduced in the cytoplasm. D-gluconate:NAPD oxidoreductase (EC 1.1.1.215), encoded by WP_002908285.1 or WP_002908287.1. MetaNetX MNXR6884.
- D-gluconate => 2-Dehydro-3-deoxy-D-gluconate + Water in the cytoplasm. Gluconate dehydratase (EC 4.2.1.39), encoded by WP_002917960.1. MetaNetX MNXR7637.
- ATP + D-gluconate => 6-Phospho-D-gluconate + ADP + proton in the cytoplasm. gluconokinase (EC 2.7.1.12), encoded by KPNIH8_RS16670 or WP_002920775.1 or WP_002920775.1 or KPNIH8_RS16670. Rhea 19436; KEGG R01737; MetaNetX MNXR100390.
- 6-Phospho-D-gluconate => 2-Dehydro-3-deoxy-D-gluconate 6-phosphate + Water in the cytoplasm. 6-phosphogluconate dehydratase (EC 4.2.1.12), encoded by WP_002911425.1 or KPNIH8_RS12965. MetaNetX MNXR1874.
- 2-Dehydro-3-deoxy-D-gluconate 6-phosphate => Glyceraldehyde 3-phosphate + Pyruvate in the cytoplasm. 2-dehydro-3-deoxy-phosphogluconate aldolase (EC 4.1.2.14), no gene assigned.
- 6-Phospho-D-gluconate + Nicotinamide adenine dinucleotide phosphate => Carbon dioxide + Nicotinamide adenine dinucleotide phosphate - reduced + D-ribulose 5-phosphate(2-) in the cytoplasm. Phosphogluconate Dehydrogenase (EC 1.1.1.351, 1.1.1.44), encoded by KPNIH8_RS01315. Rhea 10119; KEGG R01528; MetaNetX MNXR100389.
- D-ribulose 5-phosphate(2-) <=> D-xylulose 5-phosphate(2-) in the cytoplasm. Ribulose 5-Phosphate 3-Epimerase (EC 5.1.3.1), encoded by KPNIH8_RS08990 or KPNIH8_RS14215 or WP_002920259.1 or KPNIH8_RS16440 or WP_004152484.1 or KPNIH8_RS01335. KEGG R01529; MetaNetX MNXR104083.
- alpha-D-Ribose 5-phosphate <=> D-ribulose 5-phosphate(2-) in the cytoplasm. Ribose-5-Phosphate Isomerase (EC 5.3.1.6), encoded by KPNIH8_RS17915 or WP_002916495.1. MetaNetX MNXR104084.
- 6-Phospho-D-gluconate + Nicotinamide adenine dinucleotide => Carbon dioxide + Nicotinamide adenine dinucleotide - reduced + D-ribulose 5-phosphate(2-) in the cytoplasm. phosphogluconate dehydrogenase, NAD-dependent, encoded by KPNIH8_RS01315. MetaNetX MNXR22552.
- beta-D-glucose 6-phosphate + Nicotinamide adenine dinucleotide phosphate <=> 6-phospho-D-glucono-1,5-lactone + proton + Nicotinamide adenine dinucleotide phosphate - reduced in the cytoplasm. beta-D-Glucose-6-phosphateNADP+ 1-oxoreductase (EC 1.1.1.49), encoded by KPNIH8_RS12960 or WP_002911427.1. MetaNetX MNXR2456.
- 6-phospho-D-glucono-1,5-lactone + Water => 6-Phospho-D-gluconate + proton in the cytoplasm. 6-Phosphogluconolactonase (EC 3.1.1.31), encoded by WP_002895166.1 or KPNIH8_RS25145 or WP_002886900.1. Rhea 12559; KEGG R02035; MetaNetX MNXR102539.
- D-Glucose 6-phosphate + Nicotinamide adenine dinucleotide phosphate => 6-phospho-D-glucono-1,5-lactone + proton + Nicotinamide adenine dinucleotide phosphate - reduced in the cytoplasm. glucose 6-phosphate dehydrogenase, encoded by KPNIH8_RS12960 or WP_002911427.1.
- D-glucose [periplasm] + Water [periplasm] + Ubiquinone-8 [cytoplasm] => D-gluconate [periplasm] + proton [periplasm] + Ubiquinol-8 [cytoplasm]. Glucose dehydrogenase (ubiquinone-8 as acceptor), periplasmatic, no gene assigned.
- Sedoheptulose + ATP <=> Sedoheptulose 1-phosphate + ADP + proton in the cytoplasm. ATP:Sedoheptulose 1-Phosphotransferase (EC 2.7.1.3), encoded by KPNIH8_RS00845. KEGG R03819.
- alpha-D-Ribose 1-phosphate <=> alpha-D-Ribose 5-phosphate in the cytoplasm. Phosphopentomutase (EC 5.4.2.-, 5.4.2.2, 5.4.2.7), encoded by KPNIH8_RS19725 or WP_004151380.1 or KPNIH8_RS02265. MetaNetX MNXR103115.
- ATP + alpha-D-Ribose 5-phosphate <=> AMP + proton + 5-Phospho-alpha-D-ribose 1-diphosphate in the cytoplasm. Phosphoribosylpyrophosphate Synthetase (EC 2.7.6.1), encoded by KPNIH8_RS16190 or WP_002910407.1 or WP_002915217.1. MetaNetX MNXR103215.
- ATP + D-ribose => ADP + proton + alpha-D-Ribose 5-phosphate in the cytoplasm. Ribokinase (EC 2.7.1.15), encoded by WP_004153884.1 or WP_002886941.1 or KPNIH8_RS10405 or KPNIH8_RS21450 or KPNIH8_RS14075 or WP_002882537.1 or KPNIH8_RS25825. MetaNetX MNXR103431.
- ATP + D-ribulose => ADP + proton + D-ribulose 5-phosphate(2-) in the cytoplasm. D-Ribulokinase (EC 2.7.1.47), encoded by WP_002888368.1 or KPNIH8_RS20120 or WP_002912697.1 or KPNIH8_RS27560 or KPNIH8_RS27540 or WP_004151131.1.
- ATP + L-Ribulose => ADP + proton + L-Ribulose 5-phosphate in the cytoplasm. L-ribulokinase (L-ribulose) (EC 2.7.1.16), encoded by KPNIH8_RS20120 or WP_002912697.1 or WP_002888368.1. MetaNetX MNXR5448.
- ATP + D-xylulose => ADP + proton + D-xylulose 5-phosphate(2-) in the cytoplasm. Xylulokinase (EC 2.7.1.17), encoded by KPNIH8_RS14200 or KPNIH8_RS27585 or KPNIH8_RS06200 or KPNIH8_RS07305. KEGG R01639; MetaNetX MNXR105255.

Subsystem: Pentose phosphate pathway